One subsystem of 33010.11 (emmamglass/PATHGENN), a genome-scale metabolic model of Cutibacterium avidum: 16 reactions and 21 genes.
The model file names no subsystems; reactions are grouped by the subsystem or pathway that their identifiers have in BiGG, VMH, KEGG or MetaCyc, so a group may be only a fragment of its pathway.
Gene identifiers with a prefix, such as pra:PALO_04015, appear to be sequence matches in KEGG and can belong to other species.

reaction | equation | compartment | EC | gene rule | PMID
Phosphoribosyladenosine Triphosphate:Pyrophosphate Phosphoribosyltransferase | ATP + PRPP -> Phosphoribosyl-ATP + PPi + H+ | cytosol | 2.4.2.17 | pra:PALO_04015 | -
Phosphoribosyl-Atp Pyrophosphatase | H2O + Phosphoribosyl-ATP -> PPi + 2 H+ + Phosphoribosyl-AMP | cytosol | 3.6.1.31 | pra:PALO_04010 | -
1-(5-phospho-D-ribosyl)-AMP 1,6-hydrolase | Phosphoribosyl-AMP + H2O <-> phosphoribosylformiminoaicar-phosphate | cytosol | 3.5.4.19 | pra:PALO_05305 | -
1-(5-Phosphoribosyl)-5-[(5-Phosphoribosylamino)Methylideneamino]Imidazole-4-Carboxamide Ketol-Isomerase | phosphoribosylformiminoaicar-phosphate <-> phosphoribulosylformimino-AICAR-phosphate | cytosol | 5.3.1.16 | dau:Daud_1623 | -
GLUTAMIDOTRANS-RXN | phosphoribulosylformimino-AICAR-phosphate + L-Glutamine -> D-erythro-imidazol-glycerol-phosphate + AICAR + L-Glutamate + H+ | cytosol | 2.4.2.-, 4.1.3.-, 4.3.2.10 | pra:PALO_04195 or pra:PALO_05195 | -
5-Amino-2-oxopentanoate:2-oxoglutarate aminotransferase | imidazole acetol-phosphate + L-Glutamate <-> L-histidinol-phosphate + 2-Oxoglutarate | cytosol | 2.6.1.9 | pra:PALO_10425 or pra:PALO_05205 or prl:BCB70_06480 | -
HISTIDPHOS-RXN | H2O + L-histidinol-phosphate -> Phosphate + L-Histidinol | cytosol | 3.1.3.15 | pra:PALO_04590 | -
Histidinol dehydrogenase | L-Histidinol + NAD <-> NADH + H+ + L-Histidinal | cytosol | 1.1.1.23 | pra:PALO_05210 | -
Histidinal dehydrogenase | L-Histidinal + H2O + NAD <-> L-Histidine + NADH + 2 H+ | cytosol | 1.1.1.23 | pra:PALO_05210 | -
L-Histidine Ammonia-Lyase (Urocanate-Forming) | L-Histidine -> Urocanate + NH3 | cytosol | 4.3.1.3 | cgrn:4412665_01158 | -
4,5-Dihydro-4-oxo-5-imidazolepropanoate hydro-lyase | 4-Imidazolone-5-propanoate <-> H2O + Urocanate | cytosol | 4.2.1.49 | rsa:RSal33209_1322 or pra:PALO_00065 | -
D-erythro-1-(Imidazol-4-yl)glycerol 3-phosphate hydro-lyase | D-erythro-imidazol-glycerol-phosphate -> H2O + imidazole acetol-phosphate | cytosol | 4.2.1.19 | pra:PALO_05200 | -
Imidazole acetaldehyde:NAD+ oxidoreductase | Imidazole acetaldehyde + H2O + NAD <-> 4-Imidazoleacetate + NADH + 2 H+ | cytosol | 1.2.1.3 | sld:T261_0279 | -
4-imidazolone-5-propanoate amidohydrolase | 4-Imidazolone-5-propanoate + H2O -> N-Formimino-L-glutamate | cytosol | 3.5.2.7 | pra:PALO_00050 or phh:AFB00_27450 | -
N-Formimino-L-glutamate iminohydrolase | N-Formimino-L-glutamate + H2O <-> N-Formyl-L-glutamate + NH3 | cytosol | 3.5.3.13 | mno:Mnod_1040 or ecog:FIV45_00595 | -
N-Methylhistamine:Oxygen Oxidoreductase (Deaminating) (Copper-Containing) | 3-Methylhistamine + H2O + O2 -> Methylimidazoleacetaldehyde + NH3 + H2O2 | cytosol | 1.4.3.4 | pra:PALO_09275 | -

Subsystem: Histidine metabolism